Cysteine Metabolism in an organism or community that the file does not name
Subsystem of SRR9275484.asm1 (Gibbons-Lab/2021_microbiome_course_data), a genome-scale metabolic model of an organism or community that the file does not name. It holds 16 reactions and 24 genes.
The model file names no subsystems; reactions are grouped by the subsystem or pathway that their identifiers have in BiGG, VMH, KEGG or MetaCyc, so a group may be only a fragment of its pathway.

1. 3-sulfino-alanine transaminase (irreversible) (3SALATAi), EC 2.6.1.1
   3-Sulfino-L-alanine + 2-Oxoglutarate + H+ ⇌ 3-Sulfinopyruvate + L-Glutamate  (cytosol)
   Genes: k141_0_49 or k141_87_21

2. Alanyl aminopeptidase (cys-gly) (AMPTASECG), EC 3.4.11.1, 3.4.11.2, 3.4.11.23, 3.4.13.-, 3.4.13.18
   Cys Gly + H2O → L-Cysteine + Glycine  (cytosol)
   Genes: k141_121_45 or k141_22_91 or k141_70_32 or k141_98_75 or (k141_18_63 and k141_21_48)

3. Cysteine Desulfhydrase (CYSDS), EC 4.4.1.1, 4.4.1.28, 4.4.1.8
   L-Cysteine + H2O → Hydrogen sulfide + Ammonium + Pyruvate  (cytosol)
   Genes: k141_0_53 or k141_107_59 or k141_122_95

4. Cysteine synthase (CYSS), EC 2.5.1.47, 2.5.1.65
   O-Acetyl-L-serine + Hydrogen sulfide → Acetate + L-Cysteine + H+  (cytosol)
   Genes: k141_122_95 or k141_31_47

5. Cysteine transaminase (CYSTA), EC 2.6.1.1, 2.6.1.3
   2-Oxoglutarate + L-Cysteine → L-Glutamate + Mercaptopyruvate  (cytosol)
   Genes: k141_0_49 or k141_39_21 or k141_87_21

6. Cysteine synthase (CYSS_2), EC 2.5.1.47, 2.5.1.65
   O-Acetyl-L-serine + Hydrogen sulfide → Acetate + L-Cysteine + H+  (cytosol)
   Genes: k141_31_47

7. ASPA2
   3-Sulfino-L-alanine + 2-Oxoglutarate + H+ → 3-Sulfinopyruvate + L-Glutamate  (cytosol)
   Genes: k141_39_21

8. Sulfate adenyltransferase (SADT2), EC 2.7.7.4
   ATP + GTP + H2O + Sulfate → Adenosine 5'-phosphosulfate + GDP + Phosphate + Diphosphate  (cytosol)
   Genes: k141_31_58 and k141_31_59

9. Adenylyl-sulfate kinase (ADSK), EC 2.7.1.25
   Adenosine 5'-phosphosulfate + ATP → ADP + H+ + 3'-Phosphoadenylyl sulfate  (cytosol)
   Genes: k141_31_58 or k141_31_60 or (k141_31_58 and k141_31_59)

10. Phosphoadenylyl-sulfate reductase (thioredoxin) (PAPSR), EC 1.8.4.8
   3'-Phosphoadenylyl sulfate + Reduced thioredoxin → 2 H+ + Adenosine 3',5'-bisphosphate + Sulfite + Oxidized thioredoxin  (cytosol)
   Genes: k141_10_88 or k141_70_29 or k141_98_35

11. 3',5'-bisphosphate nucleotidase (BPNT), EC 3.1.3.7, 3.1.3.97
   H2O + Adenosine 3',5'-bisphosphate → AMP + Phosphate  (cytosol)
   Genes: k141_31_62

12. Sulfite reductase (NADPH2) (SULR), EC 1.8.1.2
   5 H+ + 3 NADPH + Sulfite → 3 H2O + Hydrogen sulfide + 3 NADP+  (cytosol)
   Genes: k141_18_5 or k141_62_15

13. Serine O-acetyltransferase (SERAT), EC 2.3.1.30
   Acetyl-CoA + L-Serine ⇌ O-Acetyl-L-serine + CoA  (cytosol)
   Genes: k141_33_60 or k141_73_87

14. Cysteine synthase  Thiosulfate (AHSERL4), EC 2.5.1.47, 2.5.1.49, 4.2.99.8
   O-Acetyl-L-serine + Reduced thioredoxin + Thiosulfate → Acetate + L-Cysteine + H+ + Sulfite + Oxidized thioredoxin  (cytosol)
   Genes: k141_122_95 or k141_31_47

15. O-acetyl-L-serine sulfhydrylase (SLCYSS), EC 2.5.1.47
   O-Acetyl-L-serine + Thiosulfate → Acetate + S-Sulfo-L-cysteine  (cytosol)
   Genes: k141_31_47

16. S-sulfo-L-cysteine sulfite lyase (SCYSSL)
   2 Reduced glutathione + S-Sulfo-L-cysteine → L-Cysteine + Oxidized glutathione + H+ + Sulfite  (cytosol)

Genes: k141_0_49, k141_87_21, k141_31_58, k141_31_60, k141_31_59, k141_122_95, k141_31_47, k141_121_45, k141_22_91, k141_70_32, k141_98_75, k141_18_63, k141_21_48, k141_39_21, k141_31_62, k141_0_53, k141_107_59, k141_10_88, k141_70_29, k141_98_35, k141_33_60, k141_73_87, k141_18_5, k141_62_15